Lactobacillus_reuteri_CF48_3A_ (opencobra/cobratoolbox): Terpenoid backbone biosynthesis
Organism: Limosilactobacillus reuteri CF48-3A
6 reactions and 4 genes.

- H+ + pyruvate + Glyceraldehyde 3-phosphate -> CO2 + 1-deoxy-D-xylulose 5-phosphate in the cytosol. 1-deoxy-D-xylulose 5-phosphate synthase (EC 2.2.1.7), encoded by 525341.3.peg.1280.
- Isopentenyl diphosphate + 2-trans,6-trans,10-trans-geranylgeranyl diphosphate(3-) -> Diphosphate + all-trans-Pentaprenyl diphosphate in the cytosol. geranylgeranyltranstransferase (EC 2.5.1.81), encoded by 525341.3.peg.1220.
- Isopentenyl diphosphate + all-trans-Pentaprenyl diphosphate -> Diphosphate + all-trans-Hexaprenyl diphosphate in the cytosol. trans-pentaprenyltranstransferase (EC 2.5.1.-), encoded by 525341.3.peg.1220.
- Isopentenyl diphosphate + all-trans-Hexaprenyl diphosphate -> Diphosphate + all-trans-Heptaprenyl diphosphate in the cytosol. trans-hexaprenyltranstransferase (EC 2.5.1.-), encoded by 525341.3.peg.1220.
- H+ + CTP + 2-C-methyl-D-erythritol 4-phosphate -> Diphosphate + 4-(cytidine 5-diphospho)-2-C-methyl-D-erythritol in the cytosol. 2-C-methyl-D-erythritol 4-phosphate cytidylyltransferase (EC 2.7.7.60), encoded by 525341.3.peg.1254.
- ATP + 4-(cytidine 5-diphospho)-2-C-methyl-D-erythritol -> H+ + ADP + 2-phospho-4-(cytidine 5-diphospho)-2-C-methyl-D-erythritol in the cytosol. 4-(cytidine 5-diphospho)-2-C-methyl-D-erythritol kinase (EC 2.7.1.148), encoded by 525341.3.peg.1080.

Genes: 525341.3.peg.1080, 525341.3.peg.1280, 525341.3.peg.1220, 525341.3.peg.1254